Pathway: Naphthalene degradation - Serratia sp. Tan611
KEGG pathway sert00626
Organism: Serratia sp. Tan611 (Prokaryotes > Bacteria > Enterobacteria > Serratia)
Genes are placed on KEGG's reference pathway by orthology. The organism may not use every step.
Only part of this genome's gene assignments is listed here.
Class: Metabolism > Xenobiotics biodegradation and metabolism

Reactions:
  1-Hydroxymethylnaphthalene => 1-Naphthaldehyde. 1-Hydroxymethylnaphthalene + NAD+ <=> 1-Naphthaldehyde + NADH + H+ (R06917, EC 1.1.1.1). Catalysed by S-(hydroxymethyl)glutathione dehydrogenase / alcohol dehydrogenase: frmA (TAN611_1585); acetaldehyde dehydrogenase / alcohol dehydrogenase: adhE (TAN611_0032), adhE (TAN611_2632); alcohol dehydrogenase, propanol-preferring: adhP (TAN611_4405).
  (2-Naphthyl)methanol => 2-Naphthaldehyde. (2-Naphthyl)methanol + NAD+ <=> 2-Naphthaldehyde + NADH + H+ (R06927, EC 1.1.1.1). Catalysed by S-(hydroxymethyl)glutathione dehydrogenase / alcohol dehydrogenase: frmA; acetaldehyde dehydrogenase / alcohol dehydrogenase: adhE; alcohol dehydrogenase, propanol-preferring: adhP.
